EMBL GEMs Pseudomonas mendocina ymp: Reactions with no subsystem
Organism: Pseudomonas mendocina ymp
15 reactions and 12 genes.

1. L-alanine dehydrogenase (ALAD_syn), EC 1.4.1.1
   H+ + NADH + Ammonium + Pyruvate → L-Alanine + H2O + NAD+  (cytosol)
   Genes: WP_011920710.1

2. Biomass reaction (Growth)
   0.000215957 10-Formyltetrahydrofolate + 0.497466 L-Alanine + 0.000215957 S-Adenosyl-L-methionine + 0.286451 L-Arginine + 0.233442 L-Asparagine + 0.233442 L-Aspartate + 52.4155 ATP + 0.00504062 Calcium + 0.00504062 Chloride + 0.000557809 CoA + 9.68419e-05 Co2+ + 0.129292 CTP + 0.000686609 Cu2+ + 0.0886878 L-Cysteine + 0.0253397 DATP + 0.0261638 DCTP + 0.0261638 DGTP + 0.0253397 DTTP + 0.000215957 FAD + 0.00650293 Fe2+ + 0.00756142 Fe3+ + 0.254849 L-Glutamine + 0.254849 L-Glutamate + 0.59329 Glycine + 0.208303 GTP + 47.0666 H2O + 0.0917461 L-Histidine + 0.281354 L-Isoleucine + 0.189029 Potassium + 0.436303 L-Leucine + 0.332324 L-Lysine + 0.148832 L-Methionine + 0.00840103 Magnesium + 0.000215957 5,10-Methylenetetrahydrofolate + 0.000669178 Mn2+ + 9.68419e-05 Menaquinol 8 + 0.00177318 NAD+ + 0.000432883 NADP+ + 0.179414 L-Phenylalanine + 0.214074 L-Proline + 0.000215957 Pyridoxal 5'-phosphate + 0.000215957 Riboflavin + 0.208977 L-Serine + 0.004201 Sulfate + 0.000215957 5,6,7,8-Tetrahydrofolate + 0.000215957 Thiamine diphosphate + 0.245675 L-Threonine + 0.0550478 L-Tryptophan + 0.133541 L-Tyrosine + 0.0968419 Undecaprenyl-diphospho-N-acetylmuramoyl-(N-acetylglucosamine)-L-ala-D-glu-meso-2,6-diaminopimeloyl-D-ala-D-ala + 0.139553 UTP + 0.409798 L-Valine + 0.000330231 Zinc → 52.2462 ADP + 52.2462 H+ + 52.242 Phosphate + 0.749462 Diphosphate  (cytosol)

3. Alcohol dehydrogenase (propanol) (ALCD3), EC 1.1.1.202
   NAD+ + 1-Propanol ⇌ H+ + NADH + Propanal  (cytosol)
   Genes: WP_011920667.1 or WP_012018426.1

4. Cysteine lyase (nadph) (CYSLY3)
   L-Cysteine + H+ + NADPH → L-Alanine + Hydrogen sulfide + NADP+  (cytosol)
   Genes: WP_012018165.1

5. CYSS2, EC 2.5.1.47
   O-Acetyl-L-serine + Thiosulfate → Acetate + S-Sulfo-L-cysteine  (cytosol)
   Genes: WP_012018246.1

6. 3 hydroxyacyl CoA dehydratase  3 hydroxydodecanoyl CoA (ECOAH5_2)
   (S)-3-Hydroxydodecanoyl-CoA ⇌ H2O + Trans Dodec 2 enoyl CoA  (cytosol)
   Genes: WP_003245646.1

7. Glutaredoxin reductase (GRXR), EC 1.8.4.2
   Glutaredoxin (oxidized) + 2 Reduced glutathione → Glutaredoxin (reduced) + Oxidized glutathione  (cytosol)
   Genes: WP_003246056.1 or WP_004373986.1

8. 3-ketoacyl-CoA thiolase (KAT2), EC 2.3.1.9
   3-Oxohexanoyl-CoA + CoA → Acetyl-CoA + Butanoyl-CoA  (cytosol)
   Genes: WP_003245266.1 or WP_011920919.1 or WP_012018472.1

9. Hydroxymethylglutaryl CoA synthase (ir) (HMGCOASi), EC 2.3.3.10
   Acetoacetyl-CoA + Acetyl-CoA + H2O → CoA + H+ + Hydroxymethylglutaryl CoA  (cytosol)

10. 3-ketoacyl-CoA thiolase (KAT3), EC 2.3.1.9
   3-Oxooctanoyl-CoA + CoA → Acetyl-CoA + Hexanoyl-CoA (n-C6:0CoA)  (cytosol)
   Genes: WP_003245266.1 or WP_011920919.1

11. 3-ketoacyl-CoA thiolase (KAT4), EC 2.3.1.9
   3-Oxodecanoyl-CoA + CoA → Acetyl-CoA + Octanoyl-CoA (n-C8:0CoA)  (cytosol)
   Genes: WP_003245266.1 or WP_011920919.1

12. 3-ketoacyl-CoA thiolase (KAT5), EC 2.3.1.9
   3-Oxododecanoyl-CoA + CoA → Acetyl-CoA + Decanoyl-CoA (n-C10:0CoA)  (cytosol)
   Genes: WP_003245266.1 or WP_011920919.1

13. 3-ketoacyl-CoA thiolase (KAT6), EC 2.3.1.9
   3-Oxotetradecanoyl-CoA + CoA → Acetyl-CoA + Dodecanoyl-CoA (n-C12:0CoA)  (cytosol)
   Genes: WP_003245266.1 or WP_011920919.1

14. 3-ketoacyl-CoA thiolase (KAT7), EC 2.3.1.9
   3-Oxohexadecanoyl-CoA + CoA → Acetyl-CoA + Tetradecanoyl-CoA (n-C14:0CoA)  (cytosol)
   Genes: WP_003245266.1 or WP_011920919.1

15. Phosphoglycerate mutase (PGM_1), EC 5.4.2.12
   3-Phospho-D-glycerate ⇌ D-Glycerate 2-phosphate  (cytosol)
   Genes: WP_012018763.1

Genes: WP_011920710.1, WP_011920667.1, WP_012018426.1, WP_012018165.1, WP_012018246.1, WP_003245646.1, WP_003246056.1, WP_004373986.1, WP_003245266.1, WP_011920919.1, WP_012018472.1, WP_012018763.1